Porphyrin and chlorophyll metabolism in Cellulosimicrobium cellulans
Subsystem of 1710.44 (emmamglass/ProbioticsAndWomensHealth), a genome-scale metabolic model of Cellulosimicrobium cellulans. It holds 24 reactions and 35 genes.
The model file names no subsystems; reactions are grouped by the subsystem or pathway that their identifiers have in BiGG, VMH, KEGG or MetaCyc, so a group may be only a fragment of its pathway.
The model names genes by KEGG entries, such as fpr:FP2_02770. These are probably homologs, not this organism's own genes.

1. S-Adenosyl-L-Methionine:Cobalt-Precorrin-5B (C1)-Methyltransferase, EC 2.1.1.195
   Cobalt-precorrin 5B + S-Adenosyl-L-methionine <-> Cobalt-precorrin 6 + S-Adenosyl-homocysteine + H+  (cytosol)
   Genes: fpr:FP2_02770 or pth:PTH_0951 or fpra:CG447_11805

2. S-Adenosyl-L-Methionine:1-Precorrin-6Y C5,15-Methyltransferase (C-12-Decarboxylating), EC 2.1.1.132
   Precorrin 6B + 2 S-Adenosyl-L-methionine <-> Precorrin 8 + CO2 + 2 S-Adenosyl-homocysteine + 2 H+  (cytosol)
   Genes: ica:Intca_0806

3. Magnesium Protoporphyrin Ix Methyltransferase, EC 2.1.1.11
   S-Adenosyl-L-methionine + H+ + Mg-protoporphyrin IX <-> Mg-Protoporphyrin IX 13-monomethyl ester + S-Adenosyl-homocysteine  (cytosol)
   Genes: rmm:ROSMUCSMR3_00885

4. Uroporphyrinogen Methyltransferase, EC 2.1.1.107
   2 S-Adenosyl-L-methionine + UroporphyrinogenIII <-> 2 S-Adenosyl-homocysteine + H+ + Precorrin 2  (cytosol)
   Genes: cet:B8281_17245 or goq:ACH46_08685 or bsau:DWV08_06850

5. Precorrin 5 <=> Precorrin 6X, EC 2.1.1.152
   Precorrin 5 + H2O + S-Adenosyl-L-methionine <-> Precorrin 6A + S-Adenosyl-homocysteine + Acetate + 2 H+  (cytosol)
   Genes: mbry:B1812_16085

6. S-Adenosyl-L-methionine:uroporphyrin-III C-methyltransferase, EC 1.3.1.76
   Precorrin 2 + NAD <-> NADH + 2 H+ + Sirohydrochlorin  (cytosol)
   Genes: cet:B8281_17245 or goq:ACH46_08685 or bsau:DWV08_06850

7. Anaerobic Cobalt Chelatase, EC 4.99.1.3
   Co2+ + Sirohydrochlorin <-> Cobalt-precorrin 2 + 2 H+  (cytosol)
   Genes: kal:KALB_1452 or lgo:JCM16774_2166 or afo:Afer_0799

8. Sirohydrochlorin Ferrochelatase, EC 4.99.1.4
   Sirohydrochlorin + Fe2+ <-> Siroheme + 2 H+  (cytosol)
   Genes: cet:B8281_17245 or goq:ACH46_08685 or bsau:DWV08_06850

9. Precorrin 8X 11,12-methylmutase, EC 5.4.1.2, 5.4.99.61
   3 H+ + Precorrin 8 <-> Hydrogenobyrinate  (cytosol)
   Genes: oac:Oscil6304_2048

10. CobT, EC 2.4.2.21
   Dimethylbenzimidazole + Nicotinate ribonucleotide <-> Niacin + alpha-Ribazole 5'-phosphate + H+  (cytosol)
   Genes: bpsa:BBU_1201 or bpl:BURPS1106A_1037

11. alpha-ribazole 5-phosphate phosphatase, EC 3.1.3.73
   H2O + alpha-Ribazole 5'-phosphate -> alpha-Ribazole + Phosphate  (cytosol)
   Genes: cet:B8281_11055 or mid:MIP_07095

12. Ferroxidase, Iron Ii:Oxygen Oxidoreductase, EC 1.16.3.1
   4 Fe2+ + O2 + 4 H+ <-> 4 fe3 + 2 H2O  (cytosol)
   Genes: pjd:Pjdr2_5927 or pgd:Gal_04057

13. (S)-4-Amino-5-oxopentanoate 4,5-aminomutase, EC 5.4.3.8
   L-Glutamate1-semialdehyde <-> 5-Aminolevulinate  (cytosol)
   Genes: mgry:MSR1_01410 or cet:B8281_02240 or ckp:ckrop_1905 or apre:CNX65_15855

14. 5-Aminolevulinate hydro-lyase(adding 5-aminolevulinate and, EC 4.2.1.24
   2 5-Aminolevulinate -> Porphobilinogen + 2 H2O + H+  (cytosol)
   Genes: cet:B8281_02235

15. (4-[2-carboxyethyl]-3-[carboxymethyl]pyrrol-2-yl)methyltransferase (hydrolysing), EC 2.5.1.61, 4.3.1.8
   H2O + 4 Porphobilinogen -> Hydroxymethylbilane + 4 NH3  (cytosol)
   Genes: cet:B8281_02225

16. Hydroxymethylbilane hydro-lyase(cyclizing), EC 4.2.1.75
   Hydroxymethylbilane <-> UroporphyrinogenIII + H2O  (cytosol)
   Genes: cet:B8281_02230

17. Uroporphyrinogen Iii Decarboxylase, EC 4.1.1.37
   4 H+ + UroporphyrinogenIII -> 4 CO2 + CoproporphyrinogenIII  (cytosol)
   Genes: cet:B8281_02215

18. Coproporphyrinogen-Iii:S-Adenosyl-L-Methionine Oxidoreductase(Decarboxylating), EC 1.3.98.3, 1.3.99.22
   CoproporphyrinogenIII + 2 S-Adenosyl-L-methionine <-> ProtoporphyrinogenIX + 2 5'-Deoxyadenosine + 2 CO2 + 2 L-Methionine  (cytosol)
   Genes: sth:STH483

19. Protoporphyrinogen Oxidase (Ppox), EC 1.3.3.4
   3 O2 + 2 ProtoporphyrinogenIX <-> 6 H2O + 2 Protoporphyrin  (cytosol)
   Genes: cet:B8281_02220

20. Magnesium-protoporphyrin IX chelatase, EC 6.6.1.1
   Mg + Protoporphyrin + H2O + ATP <-> Mg-protoporphyrin IX + ADP + Phosphate + 3 H+  (cytosol)
   Genes: paut:Pdca_14000 or mka:MK0192 or rge:RGE_44510

21. FCLT, EC 4.99.1.1
   Protoporphyrin + Fe2+ <-> Heme + 2 H+  (cytosol)
   Genes: cet:B8281_08600 or prl:BCB70_04945

22. Heme O Biosynthesis, EC 2.5.1.-
   H2O + Heme + Farnesyldiphosphate <-> hemeO + PPi + H+  (cytosol)
   Genes: cet:B8281_12615

23. precorrin-8X methylmutase, EC 5.4.1.2, 5.4.99.60
   Cobalt-precorrin 8 <-> Cobyrinate + H+  (cytosol)
   Genes: oac:Oscil6304_2048

24. RXN-10642, EC 4.1.1.37
   UroporphyrinogenI + 4 H+ -> CoproporphyrinogenI + 4 CO2  (cytosol)
   Genes: cet:B8281_02215